Microbial metabolism in diverse environments - Pandoraea sp. XY-2 (part 2 of 3)
KEGG pathway pand01120
Organism: Pandoraea sp. XY-2 (Prokaryotes > Bacteria > Betaproteobacteria > Pandoraea)
Projected from a reference pathway through KEGG orthologs, so not all of it need apply to this organism.

[Further reactions]
  Acetoacetyl-CoA <=> Acetyl-CoA. 2 Acetyl-CoA <=> CoA + Acetoacetyl-CoA (R00238, EC 2.3.1.16, 2.3.1.9). Catalysed by acetyl-CoA C-acetyltransferase: DRB87_02100, DRB87_07725, DRB87_11605, DRB87_13080, DRB87_13105, DRB87_14110, DRB87_17265; acetyl-CoA acyltransferase: DRB87_03975, pcaF.
  Acetoacetyl-CoA <=> (R)-3-Hydroxybutanoyl-CoA. (R)-3-Hydroxybutanoyl-CoA + NADP+ <=> Acetoacetyl-CoA + NADPH + H+ (R01977, EC 1.1.1.36). Catalysed by acetoacetyl-CoA reductase: DRB87_12185, DRB87_13100.
  Oxaloacetate + Acetyl-CoA <=> Citrate. Citrate + CoA <=> Acetyl-CoA + H2O + Oxaloacetate (R00351, EC 2.3.3.1, 2.3.3.5). Catalysed by citrate synthase: DRB87_05460, gltA (DRB87_08685); 2-methylcitrate synthase: DRB87_14620.
  Isocitrate <=> Oxalosuccinate. Isocitrate + NADP+ <=> Oxalosuccinate + NADPH + H+ (R01899, EC 1.1.1.42). Catalysed by isocitrate dehydrogenase: DRB87_15375, DRB87_17900.
  Oxalosuccinate <=> 2-Oxoglutarate. Oxalosuccinate <=> 2-Oxoglutarate + CO2 (R00268, EC 1.1.1.42). Catalysed by isocitrate dehydrogenase: DRB87_15375, DRB87_17900.
  2-Oxoglutarate <=> L-Glutamate. L-Glutamate + NADP+ + H2O <=> 2-Oxoglutarate + Ammonia + NADPH + H+ (R00248, EC 1.4.1.13). Catalysed by glutamate synthase (NADPH) large chain: DRB87_21155.
  5-Oxopentanoate <=> Glutarate. 5-Oxopentanoate + NAD+ + H2O <=> Glutarate + NADH + H+ (R02401, EC 1.2.1.20). Catalysed by succinate-semialdehyde dehydrogenase / glutarate-semialdehyde dehydrogenase: DRB87_03685, DRB87_06520, DRB87_07270, DRB87_08785.
  Glutarate <=> Glutaryl-CoA. Glutarate + Succinyl-CoA <=> Glutaryl-CoA + Succinate (R13035, EC 2.8.3.-). Catalysed by glutaryl-CoA transferase: DRB87_14985.
  Glutaryl-CoA <=> Crotonoyl-CoA. Glutaryl-CoA + Electron-transferring flavoprotein <=> Crotonoyl-CoA + Reduced electron-transferring flavoprotein + CO2 (R02488, EC 1.3.8.6). Catalysed by glutaryl-CoA dehydrogenase: DRB87_16405.
  D-Lysine <=> 6-Amino-2-oxohexanoate (R13034). Catalysed by D-lysine oxidase: DRB87_14775.
  Delta1-Piperideine-2-carboxylate <=> L-Pipecolate. L-Pipecolate + NADP+ <=> Delta1-Piperideine-2-carboxylate + NADPH + H+ (R02203, EC 1.5.1.1). Catalysed by 1-piperideine-2-carboxylate/1-pyrroline-2-carboxylate reductase [NAD(P)H]: DRB87_22880.
  L-2-Aminoadipate 6-semialdehyde <=> L-2-Aminoadipate (R13037). Catalysed by L-aminoadipate-semialdehyde dehydrogenase: DRB87_03035.
  p-Tolualdehyde <=> Toluate. p-Tolualdehyde + NADP+ + H2O <=> Toluate + NADPH + H+ (R05289, EC 1.2.1.28). Catalysed by benzaldehyde dehydrogenase (NAD): DRB87_01210.
  2-Methylbenzaldehyde <=> o-Toluate. 2-Methylbenzaldehyde + NADP+ + H2O <=> o-Toluate + NADPH + H+ (R05663, EC 1.2.1.28). Catalysed by benzaldehyde dehydrogenase (NAD): DRB87_01210.
  3-Methylbenzaldehyde <=> m-Methylbenzoate. 3-Methylbenzaldehyde + NADP+ + H2O <=> m-Methylbenzoate + NADPH + H+ (R05664, EC 1.2.1.28). Catalysed by benzaldehyde dehydrogenase (NAD): DRB87_01210.
  Acetate <=> Acetyl-CoA. ATP + Acetate + CoA <=> AMP + Diphosphate + Acetyl-CoA (R00235, EC 6.2.1.1). Catalysed by acetyl-CoA synthetase: acs (DRB87_04460), DRB87_06890, DRB87_13345, DRB87_13995.
  10-Formyltetrahydrofolate <=> 5,10-Methenyltetrahydrofolate. 5,10-Methenyltetrahydrofolate + H2O <=> 10-Formyltetrahydrofolate + H+ (R01655, EC 3.5.4.9). Catalysed by methylenetetrahydrofolate dehydrogenase (NADP+) / methenyltetrahydrofolate cyclohydrolase: DRB87_09150.
  5,10-Methenyltetrahydrofolate <=> 5,10-Methylenetetrahydrofolate. 5,10-Methylenetetrahydrofolate + NADP+ <=> 5,10-Methenyltetrahydrofolate + NADPH (R01220, EC 1.5.1.5). Catalysed by methylenetetrahydrofolate dehydrogenase (NADP+) / methenyltetrahydrofolate cyclohydrolase: DRB87_09150.
  5,10-Methylenetetrahydrofolate <=> 5-Methyltetrahydrofolate. 5-Methyltetrahydrofolate + NAD+ <=> 5,10-Methylenetetrahydrofolate + NADH + H+ (R07168, EC 1.5.1.54). Catalysed by methylenetetrahydrofolate reductase (NADH): metF (DRB87_01365).
  Naphthalene <=> cis-1,2-Dihydronaphthalene-1,2-diol. Naphthalene + Oxygen + NADH + H+ <=> cis-1,2-Dihydronaphthalene-1,2-diol + NAD+ (R02968, EC 1.14.12.12). Catalysed by naphthalene 1,2-dioxygenase ferredoxin component: DRB87_17850.
  (2R)-3-Sulfolactate <=> 3-Sulfopyruvate. (2R)-3-Sulfolactate + NAD+ <=> 3-Sulfopyruvate + NADH + H+ (R07136, EC 1.1.1.37). Catalysed by malate dehydrogenase: DRB87_08650.
  L-Aspartate <=> 4-Phospho-L-aspartate. ATP + L-Aspartate <=> ADP + 4-Phospho-L-aspartate (R00480, EC 2.7.2.4). Catalysed by aspartate kinase: DRB87_08860.
  4-Phospho-L-aspartate <=> L-Aspartate 4-semialdehyde. L-Aspartate 4-semialdehyde + Orthophosphate + NADP+ <=> 4-Phospho-L-aspartate + NADPH + H+ (R02291, EC 1.2.1.11). Catalysed by aspartate-semialdehyde dehydrogenase: asd (DRB87_08710).
  2-Dehydro-3-deoxy-D-gluconate <=> 2-Dehydro-3-deoxy-6-phospho-D-gluconate. ATP + 2-Dehydro-3-deoxy-D-gluconate <=> ADP + 2-Dehydro-3-deoxy-6-phospho-D-gluconate (R01541, EC 2.7.1.45). Catalysed by 2-dehydro-3-deoxygluconokinase: DRB87_13085.
  3-Oxopropanoate <=> Acetyl-CoA. 3-Oxopropanoate + CoA + NAD+ <=> Acetyl-CoA + CO2 + NADH + H+ (R00705, EC 1.2.1.18, 1.2.1.27). Catalysed by malonate-semialdehyde dehydrogenase (acetylating) / methylmalonate-semialdehyde dehydrogenase: mmsA (DRB87_01555), mmsA (DRB87_19130), mmsA (DRB87_22795).
  3-Oxopropanoate <=> Acetyl-CoA. 3-Oxopropanoate + CoA + NADP+ <=> Acetyl-CoA + CO2 + NADPH + H+ (R00706, EC 1.2.1.18). Catalysed by malonate-semialdehyde dehydrogenase (acetylating) / methylmalonate-semialdehyde dehydrogenase: mmsA.
  (S)-Malate <=> Pyruvate + CO2. (S)-Malate + NADP+ <=> Pyruvate + CO2 + NADPH + H+ (R00216, EC 1.1.1.40). Catalysed by malate dehydrogenase (oxaloacetate-decarboxylating)(NADP+): DRB87_17630, DRB87_19810, DRB87_21745.
  Benzaldehyde <=> Benzoate. Benzaldehyde + NAD+ + H2O <=> Benzoate + NADH + H+ (R01419, EC 1.2.1.28). Catalysed by benzaldehyde dehydrogenase (NAD): DRB87_01210.
  Nitrate <=> Nitrite. Nitrate + Hydroquinone <=> Nitrite + Quinone + H2O (R09497, EC 1.7.5.1). Catalysed by nitrate reductase / nitrite oxidoreductase, beta subunit: narH; nitrate reductase gamma subunit: narI.
  Thiosulfate <=> Sulfate. Thiosulfate + 5 H2O + 8 Ferricytochrome c <=> 2 Sulfate + 8 Ferrocytochrome c + 10 H+ (R10151). Catalysed by L-cysteine S-thiosulfotransferase: soxA (DRB87_22035); L-cysteine S-thiosulfotransferase: soxX (DRB87_22030); S-sulfosulfanyl-L-cysteine sulfohydrolase: soxB (DRB87_22015); sulfane dehydrogenase subunit SoxC: soxC (DRB87_22060); sulfur-oxidizing protein SoxY: soxY (DRB87_22045); sulfur-oxidizing protein SoxZ: soxZ (DRB87_22040); S-disulfanyl-L-cysteine oxidoreductase SoxD: DRB87_22055.
  Salicylate <=> 2,5-Dihydroxybenzoate. Salicylate + NADH + Oxygen + H+ <=> 2,5-Dihydroxybenzoate + NAD+ + H2O (R07709, EC 1.14.13.172). Catalysed by naphthalene 1,2-dioxygenase ferredoxin component: DRB87_17850; salicylate 5-hydroxylase large subunit: DRB87_17860; salicylate 5-hydroxylase small subunit: DRB87_17855.
  Salicylate <=> 2,5-Dihydroxybenzoate. Salicylate + NADPH + Oxygen + H+ <=> 2,5-Dihydroxybenzoate + NADP+ + H2O (R07710, EC 1.14.13.172). Catalysed by naphthalene 1,2-dioxygenase ferredoxin component: DRB87_17850; salicylate 5-hydroxylase large subunit: DRB87_17860; salicylate 5-hydroxylase small subunit: DRB87_17855.
  Hydrogen sulfide <=> Sulfur. Hydrogen sulfide + 2 Ferricytochrome c <=> Sulfur + 2 Ferrocytochrome c + 2 H+ (R09499, EC 1.8.2.3). Catalysed by sulfide dehydrogenase [flavocytochrome c] flavoprotein chain: DRB87_22075.
  Acetaldehyde <=> Acetate. Acetaldehyde + NAD+ + H2O <=> Acetate + NADH + H+ (R00710, EC 1.2.1.3). Catalysed by aldehyde dehydrogenase (NAD+): DRB87_06025, DRB87_06495, DRB87_10475, DRB87_11540, DRB87_15820.
  Acetate <=> Acetyl-CoA. ATP + Acetate + CoA <=> ADP + Acetyl-CoA + Orthophosphate (R00229, EC 6.2.1.13). Catalysed by acetate---CoA ligase (ADP-forming): DRB87_17180.
  Acetaldehyde <=> Acetate. Acetaldehyde + NADP+ + H2O <=> Acetate + NADPH + H+ (R00711, EC 1.2.1.-). Catalysed by aldehyde dehydrogenase: DRB87_20830.
  Glycolate <=> Glyoxylate. Glycolate + NADP+ <=> Glyoxylate + NADPH + H+ (R00465, EC 1.1.1.79). Catalysed by glyoxylate/hydroxypyruvate/2-ketogluconate reductase: DRB87_04125; glyoxylate/hydroxypyruvate reductase: DRB87_06505.
  Glycolate <=> Glyoxylate. Glycolate + Oxygen <=> Glyoxylate + Hydrogen peroxide (R00475, EC 1.1.3.15). Catalysed by glycolate dehydrogenase FAD-linked subunit: DRB87_18275; glycolate dehydrogenase FAD-binding subunit: DRB87_18285; glycolate dehydrogenase iron-sulfur subunit: DRB87_18895.
  Glycolate <=> Glyoxylate. Glycolate + Acceptor <=> Glyoxylate + Reduced acceptor (R00476, EC 1.1.99.14). Catalysed by glycolate dehydrogenase FAD-linked subunit: DRB87_18275; glycolate dehydrogenase FAD-binding subunit: DRB87_18285; glycolate dehydrogenase iron-sulfur subunit: DRB87_18895.
  Succinate + 2-Hydroxy-2,4-pentadienoate <=> 2-Hydroxy-6-oxonona-2,4-diene-1,9-dioate. 2-Hydroxy-2,4-pentadienoate + Succinate <=> 2-Hydroxy-6-oxonona-2,4-diene-1,9-dioate + H2O (R02603, EC 3.7.1.14). Catalysed by 2-hydroxy-6-oxonona-2,4-dienedioate hydrolase: DRB87_06230.
  Succinate <=> Succinyl-CoA. Succinyl-CoA + Acetate <=> Acetyl-CoA + Succinate (R10343, EC 2.8.3.18). Catalysed by succinyl-CoA:acetate CoA-transferase: DRB87_14690.
  Fumarate + Acetoacetate <=> 4-Fumarylacetoacetate. Acetoacetate + Fumarate <=> 4-Fumarylacetoacetate + H2O (R01364, EC 3.7.1.2). Catalysed by fumarylacetoacetase: fahA (DRB87_12340); fumarylacetoacetate (FAA) hydrolase: DRB87_02205.
  (S)-Malate <=> Glyoxylate. (S)-Malate + CoA <=> Acetyl-CoA + H2O + Glyoxylate (R00472, EC 2.3.3.9). Catalysed by malate synthase: DRB87_00520, DRB87_10015.
  Pyruvate <=> Phosphoenolpyruvate. ATP + Pyruvate <=> ADP + Phosphoenolpyruvate (R00200, EC 2.7.1.40). Catalysed by pyruvate kinase: pyk (DRB87_16590).
  Phosphoenolpyruvate <=> 3-Phosphonopyruvate (R00661, EC 5.4.2.9). Catalysed by phosphoenolpyruvate phosphomutase: aepX (DRB87_06680).
  3-Phosphonopyruvate <=> Phosphonoacetaldehyde. 3-Phosphonopyruvate <=> Phosphonoacetaldehyde + CO2 (R04053, EC 4.1.1.82). Catalysed by phosphonopyruvate decarboxylase: aepY (DRB87_06675).
  Phosphonoacetate <=> Acetate. Phosphonoacetate + H2O <=> Acetate + Orthophosphate (R00318, EC 3.11.1.2). Catalysed by phosphonoacetate hydrolase: phnA (DRB87_02880).
  Pyruvate <=> Acetyl-CoA. Pyruvate + CoA + NAD+ <=> Acetyl-CoA + CO2 + NADH + H+ (R00209, EC 1.2.1.104). Catalysed by pyruvate dehydrogenase E1 component: aceE (DRB87_09165); dihydrolipoyl dehydrogenase: lpdA (DRB87_09180), lpdA (DRB87_13280); pyruvate dehydrogenase E2 component (dihydrolipoyllysine-residue acetyltransferase): aceF (DRB87_09170).
  Pyruvate + Succinate semialdehyde <=> 2,4-Dihydroxyhept-2-enedioate. Succinate semialdehyde + Pyruvate <=> 2,4-Dihydroxyhept-2-enedioate (R01647, EC 4.1.2.52). Catalysed by 4-hydroxy-2-oxoheptanedioate aldolase: hpaI (DRB87_21510).
  Succinate semialdehyde <=> Succinate. Succinate semialdehyde + NAD+ + H2O <=> Succinate + NADH + H+ (R00713, EC 1.2.1.16). Catalysed by succinate-semialdehyde dehydrogenase / glutarate-semialdehyde dehydrogenase: DRB87_03685, DRB87_06520, DRB87_07270, DRB87_08785.
  Succinate semialdehyde <=> Succinate. Succinate semialdehyde + NADP+ + H2O <=> Succinate + NADPH + H+ (R00714, EC 1.2.1.16, 1.2.1.79). Catalysed by succinate-semialdehyde dehydrogenase / glutarate-semialdehyde dehydrogenase: DRB87_03685, DRB87_06520, DRB87_07270, DRB87_08785.
  (S)-3-Hydroxybutanoyl-CoA <=> Acetoacetyl-CoA. (S)-3-Hydroxybutanoyl-CoA + NADP+ <=> Acetoacetyl-CoA + NADPH + H+ (R01976, EC 1.1.1.157). Catalysed by 3-hydroxybutyryl-CoA dehydrogenase: DRB87_01950, DRB87_08580, DRB87_14105.
  4-Methylcatechol <=> 3-Methyl-cis,cis-hexadienedioate. 4-Methylcatechol + Oxygen <=> 3-Methyl-cis,cis-hexadienedioate (R05299, EC 1.13.11.1). Catalysed by catechol 1,2-dioxygenase: catA.
  3-Methyl-cis,cis-hexadienedioate <=> 3-Methylmuconolactone (R09229, EC 5.5.1.1). Catalysed by muconate cycloisomerase: DRB87_17060.
  Oxaloacetate <=> Phosphoenolpyruvate. GTP + Oxaloacetate <=> GDP + Phosphoenolpyruvate + CO2 (R00431, EC 4.1.1.32). Catalysed by phosphoenolpyruvate carboxykinase (GTP): DRB87_00840.
  Oxaloacetate <=> Phosphoenolpyruvate. ITP + Oxaloacetate <=> IDP + Phosphoenolpyruvate + CO2 (R00726, EC 4.1.1.32). Catalysed by phosphoenolpyruvate carboxykinase (GTP): DRB87_00840.
  Adipyl-CoA <=> 5-Carboxy-2-pentenoyl-CoA. Adipyl-CoA + FAD <=> 5-Carboxy-2-pentenoyl-CoA + FADH2 (R06943, EC 1.3.99.-). Catalysed by acyl-CoA dehydrogenase: DRB87_16935.
  L-Glutamate <=> L-Glutamine. 2 L-Glutamate + NADP+ <=> L-Glutamine + 2-Oxoglutarate + NADPH + H+ (R00114, EC 1.4.1.13). Catalysed by glutamate synthase (NADPH) large chain: DRB87_21155.
  L-Glutamate <=> 2-Oxoglutarate. L-Glutamate + NAD+ + H2O <=> 2-Oxoglutarate + Ammonia + NADH + H+ (R00243, EC 1.4.1.2). Catalysed by glutamate dehydrogenase: DRB87_15415.
  2-Oxoglutarate <=> Succinyl-CoA. 2-Oxoglutarate + CoA + NAD+ <=> Succinyl-CoA + CO2 + NADH + H+ (R08549, EC 1.2.1.105). Catalysed by 2-oxoglutarate dehydrogenase E1 component: sucA (DRB87_13290); dihydrolipoyl dehydrogenase: lpdA; 2-oxoglutarate dehydrogenase E2 component (dihydrolipoamide succinyltransferase): DRB87_13285.
  4-Aminobutanoate <=> Succinate semialdehyde. 4-Aminobutanoate + 2-Oxoglutarate <=> Succinate semialdehyde + L-Glutamate (R01648, EC 2.6.1.19). Catalysed by 4-aminobutyrate aminotransferase: gabT (DRB87_03520).
  L-Glutamate <=> L-Glutamyl-tRNA(Glu). tRNA(Glu) + L-Glutamate + ATP <=> L-Glutamyl-tRNA(Glu) + Diphosphate + AMP (R05578, EC 6.1.1.17). Catalysed by glutamyl-tRNA synthetase: DRB87_08800.
  L-Glutamyl-tRNA(Glu) <=> (S)-4-Amino-5-oxopentanoate. L-Glutamyl-tRNA(Glu) + NADPH + H+ <=> (S)-4-Amino-5-oxopentanoate + tRNA(Glu) + NADP+ (R04109, EC 1.2.1.70). Catalysed by glutamyl-tRNA reductase: DRB87_20700.
  (S)-4-Amino-5-oxopentanoate <=> 5-Aminolevulinate. 5-Aminolevulinate <=> (S)-4-Amino-5-oxopentanoate (R02272, EC 5.4.3.8). Catalysed by glutamate-1-semialdehyde 2,1-aminomutase: hemL (DRB87_05235).
  5-Aminolevulinate <=> Porphobilinogen. 2 5-Aminolevulinate <=> Porphobilinogen + 2 H2O (R00036, EC 4.2.1.24). Catalysed by porphobilinogen synthase: DRB87_21260.
  Porphobilinogen <=> Hydroxymethylbilane. 4 Porphobilinogen + H2O <=> Hydroxymethylbilane + 4 Ammonia (R00084, EC 2.5.1.61). Catalysed by hydroxymethylbilane synthase: DRB87_05990.
  Hydroxymethylbilane <=> Uroporphyrinogen III. Hydroxymethylbilane <=> Uroporphyrinogen III + H2O (R03165, EC 4.2.1.75). Catalysed by uroporphyrinogen-III synthase: DRB87_05995.
  Uroporphyrinogen III <=> Precorrin 2. 2 S-Adenosyl-L-methionine + Uroporphyrinogen III <=> 2 S-Adenosyl-L-homocysteine + Precorrin 2 (R03194, EC 2.1.1.107). Catalysed by uroporphyrin-III C-methyltransferase: cobA (DRB87_05525), cobA (DRB87_16915); uroporphyrin-III C-methyltransferase: DRB87_06000.
  Isocitrate <=> Glyoxylate. Isocitrate <=> Succinate + Glyoxylate (R00479, EC 4.1.3.1). Catalysed by isocitrate/methylisocitrate lyase: DRB87_09995, DRB87_10530.
  3-Phospho-D-glycerate <=> 3-Phosphonooxypyruvate. 3-Phospho-D-glycerate + NAD+ <=> 3-Phosphonooxypyruvate + NADH + H+ (R01513, EC 1.1.1.95). Catalysed by D-3-phosphoglycerate dehydrogenase / 2-oxoglutarate reductase: DRB87_00835, DRB87_14735.
  Glycerone phosphate <=> Methylglyoxal. Glycerone phosphate <=> Methylglyoxal + Orthophosphate (R01016, EC 4.2.3.3). Catalysed by methylglyoxal synthase: DRB87_17315.
  D-Ribose 5-phosphate <=> 5-Phospho-alpha-D-ribose 1-diphosphate. ATP + D-Ribose 5-phosphate <=> AMP + 5-Phospho-alpha-D-ribose 1-diphosphate (R01049, EC 2.7.6.1). Catalysed by ribose-phosphate pyrophosphokinase: DRB87_02720, DRB87_11745.
  D-Lysine <=> 6-Amino-2-oxohexanoate. D-Lysine + 2-Oxo acid <=> 6-Amino-2-oxohexanoate + D-Amino acid (R02851, EC 2.6.1.21). Catalysed by D-alanine transaminase: DRB87_02325.
  Delta1-Piperideine-2-carboxylate <=> L-Pipecolate. L-Pipecolate + NAD+ <=> Delta1-Piperideine-2-carboxylate + NADH + H+ (R02201, EC 1.5.1.1). Catalysed by 1-piperideine-2-carboxylate/1-pyrroline-2-carboxylate reductase [NAD(P)H]: DRB87_22880.
  L-Serine <=> O-Acetyl-L-serine. L-Serine + Acetyl-CoA <=> O-Acetyl-L-serine + CoA (R00586, EC 2.3.1.30). Catalysed by serine O-acetyltransferase: cysE (DRB87_08815), DRB87_11850.
  L-Serine <=> 5,10-Methylenetetrahydromethanopterin. L-Serine + 5,6,7,8-Tetrahydromethanopterin <=> 5,10-Methylenetetrahydromethanopterin + Glycine + H2O (R09099, EC 2.1.2.1). Catalysed by glycine hydroxymethyltransferase: glyA.
  2-Phospho-D-glycerate <=> 3-Phospho-D-glycerate (R01518, EC 5.4.2.11). Catalysed by 2,3-bisphosphoglycerate-dependent phosphoglycerate mutase: DRB87_02475; 2,3-bisphosphoglycerate-dependent phosphoglycerate mutase: DRB87_04095.
  alpha-D-Glucose 6-phosphate <=> beta-D-Fructose 6-phosphate (R02740, EC 5.3.1.9). Catalysed by glucose-6-phosphate isomerase: DRB87_12735.
  Toluate <=> cis-1,2-Dihydroxy-4-methylcyclohexa-3,5-diene-1-carboxylate. Toluate + Oxygen + NADPH + H+ <=> cis-1,2-Dihydroxy-4-methylcyclohexa-3,5-diene-1-carboxylate + NADP+ (R05291, EC 1.14.12.-). Catalysed by benzoate/toluate 1,2-dioxygenase subunit alpha: DRB87_17045; benzoate/toluate 1,2-dioxygenase subunit beta: benB; benzoate/toluate 1,2-dioxygenase reductase component: DRB87_17035.
  Homogentisate <=> 4-Maleylacetoacetate. Homogentisate + Oxygen <=> 4-Maleylacetoacetate (R02519, EC 1.13.11.5). Catalysed by homogentisate 1,2-dioxygenase: DRB87_12345.
  4-Maleylacetoacetate <=> 4-Fumarylacetoacetate (R03181, EC 5.2.1.2). Catalysed by maleylacetoacetate isomerase: maiA (DRB87_02660), maiA (DRB87_03105).
  2,5-Dihydroxybenzoate <=> Maleylpyruvate. 2,5-Dihydroxybenzoate + Oxygen <=> Maleylpyruvate (R02656, EC 1.13.11.4). Catalysed by gentisate 1,2-dioxygenase: gtdA (DRB87_03115).
  3-Fumarylpyruvate <=> Fumarate + Pyruvate. 3-Fumarylpyruvate + H2O <=> Fumarate + Pyruvate (R01085, EC 3.7.1.20). Catalysed by fumarylpyruvate hydrolase: DRB87_03110, DRB87_14565.
  4-Hydroxybenzoate <=> Phenol. 4-Hydroxybenzoate <=> Phenol + CO2 (R01238, EC 4.1.1.61). Catalysed by flavin prenyltransferase: DRB87_20720.
  3,4-Dihydroxybenzoate <=> 3-Carboxy-cis,cis-muconate. 3,4-Dihydroxybenzoate + Oxygen <=> 3-Carboxy-cis,cis-muconate (R01631, EC 1.13.11.3). Catalysed by protocatechuate 3,4-dioxygenase, alpha subunit: pcaG (DRB87_04745); protocatechuate 3,4-dioxygenase, beta subunit: pcaH (DRB87_04740).
  Formate <=> CO2. Formate + NAD+ <=> H+ + CO2 + NADH (R00519, EC 1.17.1.9). Catalysed by formate dehydrogenase major subunit: DRB87_07050, DRB87_07190, fdnG (DRB87_07195), DRB87_10575; formate dehydrogenase iron-sulfur subunit: DRB87_07055, fdxH (DRB87_07200), DRB87_10570; formate dehydrogenase subunit delta: DRB87_07045, DRB87_10585; formate dehydrogenase subunit gamma: DRB87_07205, DRB87_10565.
  4-Hydroxybenzoate <=> 3,4-Dihydroxybenzoate. 4-Hydroxybenzoate + Oxygen + NADPH + H+ <=> 3,4-Dihydroxybenzoate + NADP+ + H2O (R01298, EC 1.14.13.2). Catalysed by p-hydroxybenzoate 3-monooxygenase: DRB87_04770.
  Benzoyl-CoA <=> 2,3-Epoxy-2,3-dihydrobenzoyl-CoA. Benzoyl-CoA + NADPH + H+ + Oxygen <=> 2,3-Epoxy-2,3-dihydrobenzoyl-CoA + NADP+ + H2O (R09555, EC 1.14.13.208). Catalysed by benzoyl-CoA 2,3-epoxidase subunit B: boxB (DRB87_15890).
  4-Hydroxybenzoate <=> 4-Hydroxybenzoyl-CoA. 4-Hydroxybenzoyl-CoA + H2O <=> 4-Hydroxybenzoate + CoA (R01301, EC 3.1.2.23). Catalysed by 4-hydroxybenzoyl-CoA thioesterase: DRB87_15245.
  Benzoate <=> Benzoyl-CoA. ATP + Benzoate + CoA <=> AMP + Diphosphate + Benzoyl-CoA (R01422, EC 6.2.1.25). Catalysed by benzoate-CoA ligase: DRB87_15915.
  3-Hydroxybenzoate <=> 2,5-Dihydroxybenzoate. 3-Hydroxybenzoate + Oxygen + NADH + H+ <=> 2,5-Dihydroxybenzoate + NAD+ + H2O (R02589, EC 1.14.13.24). Catalysed by 3-hydroxybenzoate 6-monooxygenase: DRB87_03100.
  Benzoate <=> (1R,6S)-1,6-Dihydroxycyclohexa-2,4-diene-1-carboxylate. Benzoate + NADPH + H+ + Oxygen <=> (1R,6S)-1,6-Dihydroxycyclohexa-2,4-diene-1-carboxylate + NADP+ (R05622, EC 1.14.12.10). Catalysed by benzoate/toluate 1,2-dioxygenase subunit alpha: DRB87_17045; benzoate/toluate 1,2-dioxygenase subunit beta: benB; benzoate/toluate 1,2-dioxygenase reductase component: DRB87_17035.
  S-(Hydroxymethyl)glutathione <=> S-Formylglutathione. S-(Hydroxymethyl)glutathione + NAD+ <=> S-Formylglutathione + NADH + H+ (R06983, EC 1.1.1.284). Catalysed by S-(hydroxymethyl)glutathione dehydrogenase / alcohol dehydrogenase: DRB87_19070.
  S-Formylglutathione <=> Formate. S-Formylglutathione + H2O <=> Formate + Glutathione (R00527, EC 3.1.2.12). Catalysed by S-formylglutathione hydrolase: fghA (DRB87_09375).
  3-Hydroxybenzaldehyde <=> 3-Hydroxybenzoate. 3-Hydroxybenzaldehyde + NAD+ + H2O <=> 3-Hydroxybenzoate + NADH + H+ (R07667, EC 1.2.1.28). Catalysed by benzaldehyde dehydrogenase (NAD): DRB87_01210.
  4-Hydroxybenzaldehyde <=> 4-Hydroxybenzoate. 4-Hydroxybenzaldehyde + NAD+ + H2O <=> 4-Hydroxybenzoate + NADH + H+ (R01293, EC 1.2.1.28). Catalysed by benzaldehyde dehydrogenase (NAD): DRB87_01210.
  D-Gluconic acid <=> 6-Phospho-D-gluconate. ATP + D-Gluconic acid <=> ADP + 6-Phospho-D-gluconate (R01737, EC 2.7.1.12). Catalysed by gluconokinase: DRB87_04150.
  D-Gluconic acid <=> 2-Keto-D-gluconic acid. D-Gluconic acid + NADP+ <=> 2-Keto-D-gluconic acid + NADPH + H+ (R01739, EC 1.1.1.215). Catalysed by glyoxylate/hydroxypyruvate/2-ketogluconate reductase: DRB87_04125.
  D-Gluconic acid <=> 2-Keto-D-gluconic acid. D-Gluconic acid + FAD <=> 2-Keto-D-gluconic acid + FADH2 (R01741, EC 1.1.99.3). Catalysed by gluconate 2-dehydrogenase alpha chain: DRB87_07665; gluconate 2-dehydrogenase gamma chain: DRB87_07660.
  L-Aspartate 4-semialdehyde <=> (2S,4S)-4-Hydroxy-2,3,4,5-tetrahydrodipicolinate. L-Aspartate 4-semialdehyde + Pyruvate <=> (2S,4S)-4-Hydroxy-2,3,4,5-tetrahydrodipicolinate + H2O (R10147, EC 4.3.3.7). Catalysed by 4-hydroxy-tetrahydrodipicolinate synthase: DRB87_06050, DRB87_08385, dapA (DRB87_12110).
  2-Oxohept-3-enedioate <=> 2,4-Dihydroxyhept-2-enedioate. 2-Oxohept-3-enedioate + H2O <=> 2,4-Dihydroxyhept-2-enedioate (R04132, EC 4.2.1.-). Catalysed by 2-oxo-hept-3-ene-1,7-dioate hydratase: hpaH (DRB87_21515).
  3-Hydroxypimeloyl-CoA <=> 3-Oxopimeloyl-CoA. 3-Hydroxypimeloyl-CoA + NAD+ <=> 3-Oxopimeloyl-CoA + NADH + H+ (R05305, EC 1.1.1.35). Catalysed by 3-hydroxyacyl-CoA dehydrogenase: DRB87_12655, DRB87_17215.
  3-Oxopimeloyl-CoA <=> Glutaryl-CoA. 3-Oxopimeloyl-CoA + CoA <=> Glutaryl-CoA + Acetyl-CoA (R05586, EC 2.3.1.16). Catalysed by acetyl-CoA acyltransferase: DRB87_03975, pcaF.
  Xanthine <=> Urate. Xanthine + NAD+ + H2O <=> Urate + NADH + H+ (R02103, EC 1.17.1.4). Catalysed by xanthine dehydrogenase large subunit: xdhB (DRB87_15600).
  5-Hydroxyisourate <=> 5-Hydroxy-2-oxo-4-ureido-2,5-dihydro-1H-imidazole-5-carboxylate. 5-Hydroxyisourate + H2O <=> 5-Hydroxy-2-oxo-4-ureido-2,5-dihydro-1H-imidazole-5-carboxylate (R06601, EC 3.5.2.17). Catalysed by 5-hydroxyisourate hydrolase: uraH (DRB87_10440).
  (S)-Allantoin <=> Allantoate. (S)-Allantoin + H2O <=> Allantoate (R02425, EC 3.5.2.5). Catalysed by allantoinase: puuE (DRB87_10385).
  Allantoate <=> (S)-Ureidoglycolate + Urea. Allantoate + H2O <=> (S)-Ureidoglycolate + Urea (R02422, EC 3.5.3.4). Catalysed by allantoicase: alc (DRB87_10395), alc (DRB87_15215).
  Urea <=> HCO3- + Ammonia. Urea + 2 H2O <=> HCO3- + 2 Ammonia (R13420, EC 3.5.1.5). Catalysed by urease subunit alpha: ureC (DRB87_01425); urease subunit beta: DRB87_01430; urease subunit gamma: DRB87_01440.
  Ammonia <=> L-Glutamine. ATP + L-Glutamate + Ammonia <=> ADP + Orthophosphate + L-Glutamine (R00253, EC 6.3.1.2). Catalysed by glutamine synthetase: glnA (DRB87_09450).
  (S)-Ureidoglycine <=> (S)-Ureidoglycolate. (S)-Ureidoglycine + H2O <=> (S)-Ureidoglycolate + Ammonia (R05554, EC 3.5.3.26). Catalysed by (S)-ureidoglycine aminohydrolase: DRB87_12035.
  Acrylic acid <=> Acrylamide. Acrylic acid + Ammonia <=> Acrylamide + H2O (R05551, EC 3.5.1.4). Catalysed by amidase: DRB87_00735, DRB87_16195.
  Sulfite <=> Sulfate. Sulfite + H2O + 2 Ferricytochrome c <=> Sulfate + 2 Ferrocytochrome c + 2 H+ (R00528, EC 1.8.2.1). Catalysed by sulfite dehydrogenase (cytochrome) subunit A: DRB87_22195.
  O-Succinyl-L-homoserine + Hydrogen sulfide <=> L-Homocysteine + Succinate (R01288, EC 2.5.1.-). Catalysed by O-succinylhomoserine sulfhydrylase: DRB87_08775.
  Hydrogen sulfide <=> Polysulfide. n Hydrogen sulfide + n Quinone <=> Polysulfide + n Hydroquinone (R10152, EC 1.8.5.4). Catalysed by sulfide:quinone oxidoreductase: DRB87_10500, DRB87_20905.
  3-Oxoadipate <=> 3-Oxoadipyl-CoA. Succinyl-CoA + 3-Oxoadipate <=> Succinate + 3-Oxoadipyl-CoA (R02990, EC 2.8.3.6). Catalysed by 3-oxoadipate CoA-transferase, alpha subunit: DRB87_03340; 3-oxoadipate CoA-transferase, beta subunit: DRB87_03335.
  Anthranilate <=> Anthraniloyl-CoA. ATP + Anthranilate + CoA <=> AMP + Diphosphate + Anthraniloyl-CoA (R00982, EC 6.2.1.32). Catalysed by 2-aminobenzoate-CoA ligase: DRB87_15250.
  Anthraniloyl-CoA <=> 2-Amino-5-oxocyclohex-1-enecarbonyl-CoA. Anthraniloyl-CoA + Oxygen + 2 NADH + 2 H+ <=> 2-Amino-5-oxocyclohex-1-enecarbonyl-CoA + H2O + 2 NAD+ (R03998, EC 1.14.13.40). Catalysed by anthraniloyl-CoA monooxygenase: DRB87_15270.
  Anthraniloyl-CoA <=> 2-Amino-5-oxocyclohex-1-enecarbonyl-CoA. Anthraniloyl-CoA + Oxygen + 2 NADPH + 2 H+ <=> 2-Amino-5-oxocyclohex-1-enecarbonyl-CoA + H2O + 2 NADP+ (R03999, EC 1.14.13.40). Catalysed by anthraniloyl-CoA monooxygenase: DRB87_15270.
  Thiosulfate <=> Sulfite. Thiosulfate + Cyanide ion <=> Sulfite + Thiocyanate (R01931, EC 2.8.1.1). Catalysed by thiosulfate/3-mercaptopyruvate sulfurtransferase: DRB87_02940, DRB87_14880.
  Parapyruvate <=> Pyruvate. Parapyruvate <=> 2 Pyruvate (R00008, EC 4.1.3.17). Catalysed by 4-hydroxy-4-methyl-2-oxoglutarate aldolase: ligK (DRB87_01280).
  D-Glucose 1-phosphate <=> UDP-glucose. UTP + D-Glucose 1-phosphate <=> Diphosphate + UDP-glucose (R00289, EC 2.7.7.9). Catalysed by UTP--glucose-1-phosphate uridylyltransferase: galU (DRB87_14940).
  UDP-glucose <=> UDP-glucuronate. UDP-glucose + H2O + 2 NAD+ <=> UDP-glucuronate + 2 NADH + 2 H+ (R00286, EC 1.1.1.22). Catalysed by UDPglucose 6-dehydrogenase: DRB87_05740.
